2-oxoisovalerate decarboxylation to isobutanoyl-CoA in an organism or community that the file does not name
Subsystem of filtered-Reactions.tbl (DriesClose/Validation-PaRMMoSaHN), a genome-scale metabolic model of an organism or community that the file does not name. It holds 7 reactions and 1 gene.

- Pyruvate + NAD + CoA => CO2 + NADH + Acetyl-CoA in the cytosol. pyruvate:NAD+ 2-oxidoreductase (CoA-acetylating) (EC 1.8.1.4, 1.6.4.3), encoded by OCPOBL_27255. KEGG R00209; MetaNetX MNXR102425.
- NAD + Glycine + Tetrahydrofolate => CO2 + NH3 + NADH + 5-10-Methylenetetrahydrofolate in the cytosol. glycine synthase (EC 1.8.1.4, 1.6.4.3), encoded by OCPOBL_27255. KEGG R01221; MetaNetX MNXR100330.
- NAD + Dihydrolipoamide <=> H+ + NADH + Lipoamide in the cytosol. Dihydrolipoamide:NAD+ oxidoreductase (EC 1.8.1.4, 1.6.4.3), encoded by OCPOBL_27255. KEGG R01698; MetaNetX MNXR100066.
- H+ + NAD + CoA + 2-Oxoadipate => CO2 + NADH + Glutaryl-CoA in the cytosol. 2-oxoadipate dehydrogenase complex (EC 1.8.1.4, 1.6.4.3), encoded by OCPOBL_27255. KEGG R01933; MetaNetX MNXR94818.
- NAD + Dihydrolipolprotein <=> H+ + NADH + Lipoylprotein in the cytosol. dihydrolipoylprotein:NAD+ oxidoreductase (EC 1.8.1.4, 1.6.4.3), encoded by OCPOBL_27255. KEGG R03815; MetaNetX MNXR100069.
- NAD + 2-Oxoglutarate + CoA => CO2 + NADH + Succinyl-CoA in the cytosol. 2-Oxoglutarate dehydrogenase complex (EC 1.8.1.4, 1.6.4.3), encoded by OCPOBL_27255. KEGG R08549; MetaNetX MNXR95655.
- NAD + Dihydrolipoamide-E <=> H+ + NADH + Enzyme N6-(lipoyl)lysine in the cytosol. enzyme N6-(dihydrolipoyl)lysine:NAD+ oxidoreductase (EC 1.8.1.4, 1.6.4.3), encoded by OCPOBL_27255.